One subsystem of Model Exported from COBRA Toolbox (emilpaulitz/PCM), a genome-scale metabolic model of an organism or community that the file does not name: 7 reactions and 107 genes (part 5 of 19).

(continued) ATTaz_0_CG10360 and ATTaz_0_CG10990 and ATTaz_0_CG11000 and ATTaz_0_1G42060 and ATTaz_0_1G59500 and ATTaz_0_1G70150 and ATTaz_0_2G13910 and ATTaz_0_2G29660 and ATTaz_0_2G29860 and ATTaz_0_3G30370 and ATTaz_0_4G14310 and ATTaz_0_5G64940 and AtCg00070 and AtCg00080 and AtCg00220 and AtCg00300 and AtCg00550 and AtCg00560 and AtCg00570 and AtCg00580 and AtCg00690 and AtCg00700) or (ATTaz_0_CG10050 and ATTaz_0_CG10310 and ATTaz_0_CG10360 and ATTaz_0_CG10990 and ATTaz_0_CG11000 and ATTaz_0_1G42060 and ATTaz_0_1G59500 and ATTaz_0_1G70150 and ATTaz_0_2G13910 and ATTaz_0_2G29660 and ATTaz_0_2G29860 and ATTaz_0_3G30370 and ATTaz_0_4G14310 and ATTaz_0_5G64940 and AtCg00070 and AtCg00080 and AtCg00220 and AtCg00300 and AtCg00550 and AtCg00560 and AtCg00570 and AtCg00580 and AtCg00690 and AtCg00700) or (ATTaz_0_CG10190 and ATTaz_0_CG10250 and ATTaz_0_CG10360 and ATTaz_0_CG10860 and ATTaz_0_CG10990 and ATTaz_0_1G42060 and ATTaz_0_1G59500 and ATTaz_0_1G70150 and ATTaz_0_2G13910 and ATTaz_0_2G29660 and ATTaz_0_2G29860 and ATTaz_0_3G30370 and ATTaz_0_4G14310 and ATTaz_0_5G64940 and AtCg00070 and AtCg00080 and AtCg00220 and AtCg00300 and AtCg00550 and AtCg00560 and AtCg00570 and AtCg00580 and AtCg00690 and AtCg00700) or (ATTaz_0_CG10190 and ATTaz_0_CG10250 and ATTaz_0_CG10360 and ATTaz_0_CG10850 and ATTaz_0_CG11000 and ATTaz_0_1G42060 and ATTaz_0_1G59500 and ATTaz_0_1G70150 and ATTaz_0_2G13910 and ATTaz_0_2G29660 and ATTaz_0_2G29860 and ATTaz_0_3G30370 and ATTaz_0_4G14310 and ATTaz_0_5G64940 and AtCg00070 and AtCg00080 and AtCg00220 and AtCg00300 and AtCg00550 and AtCg00560 and AtCg00570 and AtCg00580 and AtCg00690 and AtCg00700) or (ATTaz_0_CG10110 and ATTaz_0_CG10250 and ATTaz_0_CG10360 and ATTaz_0_CG10850 and ATTaz_0_CG11080 and ATTaz_0_1G42060 and ATTaz_0_1G59500 and ATTaz_0_1G70150 and ATTaz_0_2G13910 and ATTaz_0_2G29660 and ATTaz_0_2G29860 and ATTaz_0_3G30370 and ATTaz_0_4G14310 and ATTaz_0_5G64940 and AtCg00070 and AtCg00080 and AtCg00220 and AtCg00300 and AtCg00550 and AtCg00560 and AtCg00570 and AtCg00580 and AtCg00690 and AtCg00700) or (ATTaz_0_CG10050 and ATTaz_0_CG10310 and ATTaz_0_CG10360 and ATTaz_0_CG10850 and ATTaz_0_CG11080 and ATTaz_0_1G42060 and ATTaz_0_1G59500 and ATTaz_0_1G70150 and ATTaz_0_2G13910 and ATTaz_0_2G29660 and ATTaz_0_2G29860 and ATTaz_0_3G30370 and ATTaz_0_4G14310 and ATTaz_0_5G64940 and AtCg00070 and AtCg00080 and AtCg00220 and AtCg00300 and AtCg00550 and AtCg00560 and AtCg00570 and AtCg00580 and AtCg00690 and AtCg00700) or (ATTaz_0_CG10050 and ATTaz_0_CG10250 and ATTaz_0_CG10360 and ATTaz_0_CG10990 and ATTaz_0_CG11000 and ATTaz_0_1G42060 and ATTaz_0_1G59500 and ATTaz_0_1G70150 and ATTaz_0_2G13910 and ATTaz_0_2G29660 and ATTaz_0_2G29860 and ATTaz_0_3G30370 and ATTaz_0_4G14310 and ATTaz_0_5G64940 and AtCg00070 and AtCg00080 and AtCg00220 and AtCg00300 and AtCg00550 and AtCg00560 and AtCg00570 and AtCg00580 and AtCg00690 and AtCg00700) or (ATTaz_0_CG10190 and ATTaz_0_CG10310 and ATTaz_0_CG10360 and ATTaz_0_CG10700 and ATTaz_0_CG11080 and ATTaz_0_1G42060 and ATTaz_0_1G59500 and ATTaz_0_1G70150 and ATTaz_0_2G13910 and ATTaz_0_2G29660 and ATTaz_0_2G29860 and ATTaz_0_3G30370 and ATTaz_0_4G14310 and ATTaz_0_5G64940 and AtCg00070 and AtCg00080 and AtCg00220 and AtCg00300 and AtCg00550 and AtCg00560 and AtCg00570 and AtCg00580 and AtCg00690 and AtCg00700) or (ATTaz_0_CG10110 and ATTaz_0_CG10310 and ATTaz_0_CG10360 and ATTaz_0_CG10860 and ATTaz_0_CG10990 and ATTaz_0_1G42060 and ATTaz_0_1G59500 and ATTaz_0_1G70150 and ATTaz_0_2G13910 and ATTaz_0_2G29660 and ATTaz_0_2G29860 and ATTaz_0_3G30370 and ATTaz_0_4G14310 and ATTaz_0_5G64940 and AtCg00070 and AtCg00080 and AtCg00220 and AtCg00300 and AtCg00550 and AtCg00560 and AtCg00570 and AtCg00580 and AtCg00690 and AtCg00700) or (ATTaz_0_CG10110 and ATTaz_0_CG10310 and ATTaz_0_CG10360 and ATTaz_0_CG10850 and ATTaz_0_CG11000 and ATTaz_0_1G42060 and ATTaz_0_1G59500 and ATTaz_0_1G70150 and ATTaz_0_2G13910 and ATTaz_0_2G29660 and ATTaz_0_2G29860 and ATTaz_0_3G30370 and ATTaz_0_4G14310 and ATTaz_0_5G64940 and AtCg00070 and AtCg00080 and AtCg00220 and AtCg00300 and AtCg00550 and AtCg00560 and AtCg00570 and AtCg00580 and AtCg00690 and AtCg00700) or (ATTaz_0_CG10050 and ATTaz_0_CG10250 and ATTaz_0_CG10360 and ATTaz_0_CG10850 and ATTaz_0_CG11080 and ATTaz_0_1G42060 and ATTaz_0_1G59500 and ATTaz_0_1G70150 and ATTaz_0_2G13910 and ATTaz_0_2G29660 and ATTaz_0_2G29860 and ATTaz_0_3G30370 and ATTaz_0_4G14310 and ATTaz_0_5G64940 and AtCg00070 and AtCg00080 and AtCg00220 and AtCg00300 and AtCg00550 and AtCg00560 and AtCg00570 and AtCg00580 and AtCg00690 and AtCg00700) or (ATTaz_0_CG10190 and ATTaz_0_CG10250 and ATTaz_0_CG10360 and ATTaz_0_CG10700 and ATTaz_0_CG11080 and ATTaz_0_1G42060 and ATTaz_0_1G59500 and ATTaz_0_1G70150 and ATTaz_0_2G13910 and ATTaz_0_2G29660 and ATTaz_0_2G29860 and ATTaz_0_3G30370 and ATTaz_0_4G14310 and ATTaz_0_5G64940 and AtCg00070 and AtCg00080 and AtCg00220 and AtCg00300 and AtCg00550 and AtCg00560 and AtCg00570 and AtCg00580 and AtCg00690 and AtCg00700) or (ATTaz_0_CG10190 and ATTaz_0_CG10310 and ATTaz_0_CG10360 and ATTaz_0_CG10850 and ATTaz_0_CG10860 and ATTaz_0_1G42060 and ATTaz_0_1G59500 and ATTaz_0_1G70150 and ATTaz_0_2G13910 and ATTaz_0_2G29660 and ATTaz_0_2G29860 and ATTaz_0_3G30370 and ATTaz_0_4G14310 and ATTaz_0_5G64940 and AtCg00070 and AtCg00080 and AtCg00220 and AtCg00300 and AtCg00550 and AtCg00560 and AtCg00570 and AtCg00580 and AtCg00690 and AtCg00700) or (ATTaz_0_CG10110 and ATTaz_0_CG10250 and ATTaz_0_CG10360 and ATTaz_0_CG10860 and ATTaz_0_CG10990 and ATTaz_0_1G42060 and ATTaz_0_1G59500 and ATTaz_0_1G70150 and ATTaz_0_2G13910 and ATTaz_0_2G29660 and ATTaz_0_2G29860 and ATTaz_0_3G30370 and ATTaz_0_4G14310 and ATTaz_0_5G64940 and AtCg00070 and AtCg00080 and AtCg00220 and AtCg00300 and AtCg00550 and AtCg00560 and AtCg00570 and AtCg00580 and AtCg00690 and AtCg00700) or (ATTaz_0_CG10110 and ATTaz_0_CG10250 and ATTaz_0_CG10360 and ATTaz_0_CG10850 and ATTaz_0_CG11000 and ATTaz_0_1G42060 and ATTaz_0_1G59500 and ATTaz_0_1G70150 and ATTaz_0_2G13910 and ATTaz_0_2G29660 and ATTaz_0_2G29860 and ATTaz_0_3G30370 and ATTaz_0_4G14310 and ATTaz_0_5G64940 and AtCg00070 and AtCg00080 and AtCg00220 and AtCg00300 and AtCg00550 and AtCg00560 and AtCg00570 and AtCg00580 and AtCg00690 and AtCg00700) or (ATTaz_0_CG10050 and ATTaz_0_CG10310 and ATTaz_0_CG10360 and ATTaz_0_CG10860 and ATTaz_0_CG10990 and ATTaz_0_1G42060 and ATTaz_0_1G59500 and ATTaz_0_1G70150 and ATTaz_0_2G13910 and ATTaz_0_2G29660 and ATTaz_0_2G29860 and ATTaz_0_3G30370 and ATTaz_0_4G14310 and ATTaz_0_5G64940 and AtCg00070 and AtCg00080 and AtCg00220 and AtCg00300 and AtCg00550 and AtCg00560 and AtCg00570 and AtCg00580 and AtCg00690 and AtCg00700) or (ATTaz_0_CG10050 and ATTaz_0_CG10310 and ATTaz_0_CG10360 and ATTaz_0_CG10850 and ATTaz_0_CG11000 and ATTaz_0_1G42060 and ATTaz_0_1G59500 and ATTaz_0_1G70150 and ATTaz_0_2G13910 and ATTaz_0_2G29660 and ATTaz_0_2G29860 and ATTaz_0_3G30370 and ATTaz_0_4G14310 and ATTaz_0_5G64940 and AtCg00070 and AtCg00080 and AtCg00220 and AtCg00300 and AtCg00550 and AtCg00560 and AtCg00570 and AtCg00580 and AtCg00690 and AtCg00700) or (ATTaz_0_CG10190 and ATTaz_0_CG10310 and ATTaz_0_CG10360 and ATTaz_0_CG10710 and ATTaz_0_CG10990 and ATTaz_0_1G42060 and ATTaz_0_1G59500 and ATTaz_0_1G70150 and ATTaz_0_2G13910 and ATTaz_0_2G29660 and ATTaz_0_2G29860 and ATTaz_0_3G30370 and ATTaz_0_4G14310 and ATTaz_0_5G64940 and AtCg00070 and AtCg00080 and AtCg00220 and AtCg00300 and AtCg00550 and AtCg00560 and AtCg00570 and AtCg00580 and AtCg00690 and AtCg00700) or (ATTaz_0_CG10190 and ATTaz_0_CG10310 and ATTaz_0_CG10360 and ATTaz_0_CG10700 and ATTaz_0_CG11000 and ATTaz_0_1G42060 and ATTaz_0_1G59500 and ATTaz_0_1G70150 and ATTaz_0_2G13910 and ATTaz_0_2G29660 and ATTaz_0_2G29860 and ATTaz_0_3G30370 and ATTaz_0_4G14310 and ATTaz_0_5G64940 and AtCg00070 and AtCg00080 and AtCg00220 and AtCg00300 and AtCg00550 and AtCg00560 and AtCg00570 and AtCg00580 and AtCg00690 and AtCg00700) or (ATTaz_0_CG10110 and ATTaz_0_CG10310 and ATTaz_0_CG10360 and ATTaz_0_CG10700 and ATTaz_0_CG11080 and ATTaz_0_1G42060 and ATTaz_0_1G59500 and ATTaz_0_1G70150 and ATTaz_0_2G13910 and ATTaz_0_2G29660 and ATTaz_0_2G29860 and ATTaz_0_3G30370 and ATTaz_0_4G14310 and ATTaz_0_5G64940 and AtCg00070 and AtCg00080 and AtCg00220 and AtCg00300 and AtCg00550 and AtCg00560 and AtCg00570 and AtCg00580 and AtCg00690 and AtCg00700) or (ATTaz_0_CG10190 and ATTaz_0_CG10250 and ATTaz_0_CG10360 and ATTaz_0_CG10850 and ATTaz_0_CG10860 and ATTaz_0_1G42060 and ATTaz_0_1G59500 and ATTaz_0_1G70150 and ATTaz_0_2G13910 and ATTaz_0_2G29660 and ATTaz_0_2G29860 and ATTaz_0_3G30370 and ATTaz_0_4G14310 and ATTaz_0_5G64940 and AtCg00070 and AtCg00080 and AtCg00220 and AtCg00300 and AtCg00550 and AtCg00560 and AtCg00570 and AtCg00580 and AtCg00690 and AtCg00700) or (ATTaz_0_CG10050 and ATTaz_0_CG10250 and ATTaz_0_CG10360 and ATTaz_0_CG10860 and ATTaz_0_CG10990 and ATTaz_0_1G42060 and ATTaz_0_1G59500 and ATTaz_0_1G70150 and ATTaz_0_2G13910 and ATTaz_0_2G29660 and ATTaz_0_2G29860 and ATTaz_0_3G30370 and ATTaz_0_4G14310 and ATTaz_0_5G64940 and AtCg00070 and AtCg00080 and AtCg00220 and AtCg00300 and AtCg00550 and AtCg00560 and AtCg00570 and AtCg00580 and AtCg00690 and AtCg00700) or (ATTaz_0_CG10050 and ATTaz_0_CG10250 and ATTaz_0_CG10360 and ATTaz_0_CG10850 and ATTaz_0_CG11000 and ATTaz_0_1G42060 and ATTaz_0_1G59500 and ATTaz_0_1G70150 and ATTaz_0_2G13910 and ATTaz_0_2G29660 and ATTaz_0_2G29860 and ATTaz_0_3G30370 and ATTaz_0_4G14310 and ATTaz_0_5G64940 and AtCg00070 and AtCg00080 and AtCg00220 and AtCg00300 and AtCg00550 and AtCg00560 and AtCg00570 and AtCg00580 and AtCg00690 and AtCg00700) or (ATTaz_0_CG10190 and ATTaz_0_CG10310 and ATTaz_0_CG10360 and ATTaz_0_CG10560 and ATTaz_0_CG11080 and ATTaz_0_1G42060 and ATTaz_0_1G59500 and ATTaz_0_1G70150 and ATTaz_0_2G13910 and ATTaz_0_2G29660 and ATTaz_0_2G29860 and ATTaz_0_3G30370 and ATTaz_0_4G14310 and ATTaz_0_5G64940 and AtCg00070 and AtCg00080 and AtCg00220 and AtCg00300 and AtCg00550 and AtCg00560 and AtCg00570 and AtCg00580 and AtCg00690 and AtCg00700) or (ATTaz_0_CG10190 and ATTaz_0_CG10250 and ATTaz_0_CG10360 and ATTaz_0_CG10710 and ATTaz_0_CG10990 and ATTaz_0_1G42060 and ATTaz_0_1G59500 and ATTaz_0_1G70150 and ATTaz_0_2G13910 and ATTaz_0_2G29660 and ATTaz_0_2G29860 and ATTaz_0_3G30370 and ATTaz_0_4G14310 and ATTaz_0_5G64940 and AtCg00070 and AtCg00080 and AtCg00220 and AtCg00300 and AtCg00550 and AtCg00560 and AtCg00570 and AtCg00580 and AtCg00690 and AtCg00700) or (ATTaz_0_CG10190 and ATTaz_0_CG10250 and ATTaz_0_CG10360 and ATTaz_0_CG10700 and ATTaz_0_CG11000 and ATTaz_0_1G42060 and ATTaz_0_1G59500 and ATTaz_0_1G70150 and ATTaz_0_2G13910 and ATTaz_0_2G29660 and ATTaz_0_2G29860 and ATTaz_0_3G30370 and ATTaz_0_4G14310 and ATTaz_0_5G64940 and AtCg00070 and AtCg00080 and AtCg00220 and AtCg00300 and AtCg00550 and AtCg00560 and AtCg00570 and AtCg00580 and AtCg00690 and AtCg00700) or (ATTaz_0_CG10110 and ATTaz_0_CG10250 and ATTaz_0_CG10360 and ATTaz_0_CG10700 and ATTaz_0_CG11080 and ATTaz_0_1G42060 and ATTaz_0_1G59500 and ATTaz_0_1G70150 and ATTaz_0_2G13910 and ATTaz_0_2G29660 and ATTaz_0_2G29860 and ATTaz_0_3G30370 and ATTaz_0_4G14310 and ATTaz_0_5G64940 and AtCg00070 and AtCg00080 and AtCg00220 and AtCg00300 and AtCg00550 and AtCg00560 and AtCg00570 and AtCg00580 and AtCg00690 and AtCg00700) or (ATTaz_0_CG10050 and ATTaz_0_CG10310 and ATTaz_0_CG10360 and ATTaz_0_CG10700 and ATTaz_0_CG11080 and ATTaz_0_1G42060 and ATTaz_0_1G59500 and ATTaz_0_1G70150 and ATTaz_0_2G13910 and ATTaz_0_2G29660 and ATTaz_0_2G29860 and ATTaz_0_3G30370 and ATTaz_0_4G14310 and ATTaz_0_5G64940 and AtCg00070 and AtCg00080 and AtCg00220 and AtCg00300 and AtCg00550 and AtCg00560 and AtCg00570 and AtCg00580 and AtCg00690 and AtCg00700) or (ATTaz_0_CG10110 and ATTaz_0_CG10310 and ATTaz_0_CG10360 and ATTaz_0_CG10850 and ATTaz_0_CG10860 and ATTaz_0_1G42060 and ATTaz_0_1G59500 and ATTaz_0_1G70150 and ATTaz_0_2G13910 and ATTaz_0_2G29660 and ATTaz_0_2G29860 and ATTaz_0_3G30370 and ATTaz_0_4G14310 and ATTaz_0_5G64940 and AtCg00070 and AtCg00080 and AtCg00220 and AtCg00300 and AtCg00550 and AtCg00560 and AtCg00570 and AtCg00580 and AtCg00690 and AtCg00700) or (ATTaz_0_CG10110 and ATTaz_0_CG10310 and ATTaz_0_CG10360 and ATTaz_0_CG10710 and ATTaz_0_CG10990 and ATTaz_0_1G42060 and ATTaz_0_1G59500 and ATTaz_0_1G70150 and ATTaz_0_2G13910 and ATTaz_0_2G29660 and ATTaz_0_2G29860 and ATTaz_0_3G30370 and ATTaz_0_4G14310 and ATTaz_0_5G64940 and AtCg00070 and AtCg00080 and AtCg00220 and AtCg00300 and AtCg00550 and AtCg00560 and AtCg00570 and AtCg00580 and AtCg00690 and AtCg00700) or (ATTaz_0_CG10110 and ATTaz_0_CG10310 and ATTaz_0_CG10360 and ATTaz_0_CG10700 and ATTaz_0_CG11000 and ATTaz_0_1G42060 and ATTaz_0_1G59500 and ATTaz_0_1G70150 and ATTaz_0_2G13910 and ATTaz_0_2G29660 and ATTaz_0_2G29860 and ATTaz_0_3G30370 and ATTaz_0_4G14310 and ATTaz_0_5G64940 and AtCg00070 and AtCg00080 and AtCg00220 and AtCg00300 and AtCg00550 and AtCg00560 and AtCg00570 and AtCg00580 and AtCg00690 and AtCg00700) or (ATTaz_0_CG10190 and ATTaz_0_CG10250 and ATTaz_0_CG10360 and ATTaz_0_CG10560 and ATTaz_0_CG11080 and ATTaz_0_1G42060 and ATTaz_0_1G59500 and ATTaz_0_1G70150 and ATTaz_0_2G13910 and ATTaz_0_2G29660 and ATTaz_0_2G29860 and ATTaz_0_3G30370 and ATTaz_0_4G14310 and ATTaz_0_5G64940 and AtCg00070 and AtCg00080 and AtCg00220 and AtCg00300 and AtCg00550 and AtCg00560 and AtCg00570 and AtCg00580 and AtCg00690 and AtCg00700) or (ATTaz_0_CG10050 and ATTaz_0_CG10250 and ATTaz_0_CG10360 and ATTaz_0_CG10700 and ATTaz_0_CG11080 and ATTaz_0_1G42060 and ATTaz_0_1G59500 and ATTaz_0_1G70150 and ATTaz_0_2G13910 and ATTaz_0_2G29660 and ATTaz_0_2G29860 and ATTaz_0_3G30370 and ATTaz_0_4G14310 and ATTaz_0_5G64940 and AtCg00070 and AtCg00080 and AtCg00220 and AtCg00300 and AtCg00550 and AtCg00560 and AtCg00570 and AtCg00580 and AtCg00690 and AtCg00700) or (ATTaz_0_CG10110 and ATTaz_0_CG10250 and ATTaz_0_CG10360 and ATTaz_0_CG10850 and ATTaz_0_CG10860 and ATTaz_0_1G42060 and ATTaz_0_1G59500 and ATTaz_0_1G70150 and ATTaz_0_2G13910 and ATTaz_0_2G29660 and ATTaz_0_2G29860 and ATTaz_0_3G30370 and ATTaz_0_4G14310 and ATTaz_0_5G64940 and AtCg00070 and AtCg00080 and AtCg00220 and AtCg00300 and AtCg00550 and AtCg00560 and AtCg00570 and AtCg00580 and AtCg00690 and AtCg00700) or (ATTaz_0_CG10050 and ATTaz_0_CG10310 and ATTaz_0_CG10360 and ATTaz_0_CG10850 and ATTaz_0_CG10860 and ATTaz_0_1G42060 and ATTaz_0_1G59500 and ATTaz_0_1G70150 and ATTaz_0_2G13910 and ATTaz_0_2G29660 and ATTaz_0_2G29860 and ATTaz_0_3G30370 and ATTaz_0_4G14310 and ATTaz_0_5G64940 and AtCg00070 and AtCg00080 and AtCg00220 and AtCg00300 and AtCg00550 and AtCg00560 and AtCg00570 and AtCg00580 and AtCg00690 and AtCg00700) or (ATTaz_0_CG10190 and ATTaz_0_CG10310 and ATTaz_0_CG10360 and ATTaz_0_CG10710 and ATTaz_0_CG10850 and ATTaz_0_1G42060 and ATTaz_0_1G59500 and ATTaz_0_1G70150 and ATTaz_0_2G13910 and ATTaz_0_2G29660 and ATTaz_0_2G29860 and ATTaz_0_3G30370 and ATTaz_0_4G14310 and ATTaz_0_5G64940 and AtCg00070 and AtCg00080 and AtCg00220 and AtCg00300 and AtCg00550 and AtCg00560 and AtCg00570 and AtCg00580 and AtCg00690 and AtCg00700) or (ATTaz_0_CG10190 and ATTaz_0_CG10310 and ATTaz_0_CG10360 and ATTaz_0_CG10700 and ATTaz_0_CG10860 and ATTaz_0_1G42060 and ATTaz_0_1G59500 and ATTaz_0_1G70150 and ATTaz_0_2G13910 and ATTaz_0_2G29660 and ATTaz_0_2G29860 and ATTaz_0_3G30370 and ATTaz_0_4G14310 and ATTaz_0_5G64940 and AtCg00070 and AtCg00080 and AtCg00220 and AtCg00300 and AtCg00550 and AtCg00560 and AtCg00570 and AtCg00580 and AtCg00690 and AtCg00700) or (ATTaz_0_CG10190 and ATTaz_0_CG10310 and ATTaz_0_CG10360 and ATTaz_0_CG10570 and ATTaz_0_CG10990 and ATTaz_0_1G42060 and ATTaz_0_1G59500 and ATTaz_0_1G70150 and ATTaz_0_2G13910 and ATTaz_0_2G29660 and ATTaz_0_2G29860 and ATTaz_0_3G30370 and ATTaz_0_4G14310 and ATTaz_0_5G64940 and AtCg00070 and AtCg00080 and AtCg00220 and AtCg00300 and AtCg00550 and AtCg00560 and AtCg00570 and AtCg00580 and AtCg00690 and AtCg00700) or (ATTaz_0_CG10190 and ATTaz_0_CG10310 and ATTaz_0_CG10360 and ATTaz_0_CG10560 and ATTaz_0_CG11000 and ATTaz_0_1G42060 and ATTaz_0_1G59500 and ATTaz_0_1G70150 and ATTaz_0_2G13910 and ATTaz_0_2G29660 and ATTaz_0_2G29860 and ATTaz_0_3G30370 and ATTaz_0_4G14310 and ATTaz_0_5G64940 and AtCg00070 and AtCg00080 and AtCg00220 and AtCg00300 and AtCg00550 and AtCg00560 and AtCg00570 and AtCg00580 and AtCg00690 and AtCg00700) or (ATTaz_0_CG10110 and ATTaz_0_CG10310 and ATTaz_0_CG10360 and ATTaz_0_CG10560 and ATTaz_0_CG11080 and ATTaz_0_1G42060 and ATTaz_0_1G59500 and ATTaz_0_1G70150 and ATTaz_0_2G13910 and ATTaz_0_2G29660 and ATTaz_0_2G29860 and ATTaz_0_3G30370 and ATTaz_0_4G14310 and ATTaz_0_5G64940 and AtCg00070 and AtCg00080 and AtCg00220 and AtCg00300 and AtCg00550 and AtCg00560 and AtCg00570 and AtCg00580 and AtCg00690 and AtCg00700) or (ATTaz_0_CG10110 and ATTaz_0_CG10250 and ATTaz_0_CG10360 and ATTaz_0_CG10710 and ATTaz_0_CG10990 and ATTaz_0_1G42060 and ATTaz_0_1G59500 and ATTaz_0_1G70150 and ATTaz_0_2G13910 and ATTaz_0_2G29660 and ATTaz_0_2G29860 and ATTaz_0_3G30370 and ATTaz_0_4G14310 and ATTaz_0_5G64940 and AtCg00070 and AtCg00080 and AtCg00220 and AtCg00300 and AtCg00550 and AtCg00560 and AtCg00570 and AtCg00580 and AtCg00690 and AtCg00700) or (ATTaz_0_CG10110 and ATTaz_0_CG10250 and ATTaz_0_CG10360 and ATTaz_0_CG10700 and ATTaz_0_CG11000 and ATTaz_0_1G42060 and ATTaz_0_1G59500 and ATTaz_0_1G70150 and ATTaz_0_2G13910 and ATTaz_0_2G29660 and ATTaz_0_2G29860 and ATTaz_0_3G30370 and ATTaz_0_4G14310 and ATTaz_0_5G64940 and AtCg00070 and AtCg00080 and AtCg00220 and AtCg00300 and AtCg00550 and AtCg00560 and AtCg00570 and AtCg00580 and AtCg00690 and AtCg00700) or (ATTaz_0_CG10050 and ATTaz_0_CG10310 and ATTaz_0_CG10360 and ATTaz_0_CG10710 and ATTaz_0_CG10990 and ATTaz_0_1G42060 and ATTaz_0_1G59500 and ATTaz_0_1G70150 and ATTaz_0_2G13910 and ATTaz_0_2G29660 and ATTaz_0_2G29860 and ATTaz_0_3G30370 and ATTaz_0_4G14310 and ATTaz_0_5G64940 and AtCg00070 and AtCg00080 and AtCg00220 and AtCg00300 and AtCg00550 and AtCg00560 and AtCg00570 and AtCg00580 and AtCg00690 and AtCg00700) or (ATTaz_0_CG10050 and ATTaz_0_CG10310 and ATTaz_0_CG10360 and ATTaz_0_CG10700 and ATTaz_0_CG11000 and ATTaz_0_1G42060 and ATTaz_0_1G59500 and ATTaz_0_1G70150 and ATTaz_0_2G13910 and ATTaz_0_2G29660 and ATTaz_0_2G29860 and ATTaz_0_3G30370 and ATTaz_0_4G14310 and ATTaz_0_5G64940 and AtCg00070 and AtCg00080 and AtCg00220 and AtCg00300 and AtCg00550 and AtCg00560 and AtCg00570 and AtCg00580 and AtCg00690 and AtCg00700) or (ATTaz_0_CG10050 and ATTaz_0_CG10250 and ATTaz_0_CG10360 and ATTaz_0_CG10850 and ATTaz_0_CG10860 and ATTaz_0_1G42060 and ATTaz_0_1G59500 and ATTaz_0_1G70150 and ATTaz_0_2G13910 and ATTaz_0_2G29660 and ATTaz_0_2G29860 and ATTaz_0_3G30370 and ATTaz_0_4G14310 and ATTaz_0_5G64940 and AtCg00070 and AtCg00080 and AtCg00220 and AtCg00300 and AtCg00550 and AtCg00560 and AtCg00570 and AtCg00580 and AtCg00690 and AtCg00700) or (ATTaz_0_CG10190 and ATTaz_0_CG10250 and ATTaz_0_CG10360 and ATTaz_0_CG10710 and ATTaz_0_CG10850 and ATTaz_0_1G42060 and ATTaz_0_1G59500 and ATTaz_0_1G70150 and ATTaz_0_2G13910 and ATTaz_0_2G29660 and ATTaz_0_2G29860 and ATTaz_0_3G30370 and ATTaz_0_4G14310 and ATTaz_0_5G64940 and AtCg00070 and AtCg00080 and AtCg00220 and AtCg00300 and AtCg00550 and AtCg00560 and AtCg00570 and AtCg00580 and AtCg00690 and AtCg00700) or (ATTaz_0_CG10190 and ATTaz_0_CG10250 and ATTaz_0_CG10360 and ATTaz_0_CG10700 and ATTaz_0_CG10860 and ATTaz_0_1G42060 and ATTaz_0_1G59500 and ATTaz_0_1G70150 and ATTaz_0_2G13910 and ATTaz_0_2G29660 and ATTaz_0_2G29860 and ATTaz_0_3G30370 and ATTaz_0_4G14310 and ATTaz_0_5G64940 and AtCg00070 and AtCg00080 and AtCg00220 and AtCg00300 and AtCg00550 and AtCg00560 and AtCg00570 and AtCg00580 and AtCg00690 and AtCg00700) or (ATTaz_0_CG10190 and ATTaz_0_CG10250 and ATTaz_0_CG10360 and ATTaz_0_CG10570 and ATTaz_0_CG10990 and ATTaz_0_1G42060 and ATTaz_0_1G59500 and ATTaz_0_1G70150 and ATTaz_0_2G13910 and ATTaz_0_2G29660 and ATTaz_0_2G29860 and ATTaz_0_3G30370 and ATTaz_0_4G14310 and ATTaz_0_5G64940 and AtCg00070 and AtCg00080 and AtCg00220 and AtCg00300 and AtCg00550 and AtCg00560 and AtCg00570 and AtCg00580 and AtCg00690 and AtCg00700) or (ATTaz_0_CG10190 and ATTaz_0_CG10250 and ATTaz_0_CG10360 and ATTaz_0_CG10560 and ATTaz_0_CG11000 and ATTaz_0_1G42060 and ATTaz_0_1G59500 and ATTaz_0_1G70150 and ATTaz_0_2G13910 and ATTaz_0_2G29660 and ATTaz_0_2G29860 and ATTaz_0_3G30370 and ATTaz_0_4G14310 and ATTaz_0_5G64940 and AtCg00070 and AtCg00080 and AtCg00220 and AtCg00300 and AtCg00550 and AtCg00560 and AtCg00570 and AtCg00580 and AtCg00690 and AtCg00700) or (ATTaz_0_CG10110 and ATTaz_0_CG10250 and ATTaz_0_CG10360 and ATTaz_0_CG10560 and ATTaz_0_CG11080 and ATTaz_0_1G42060 and ATTaz_0_1G59500 and ATTaz_0_1G70150 and ATTaz_0_2G13910 and ATTaz_0_2G29660 and ATTaz_0_2G29860 and ATTaz_0_3G30370 and ATTaz_0_4G14310 and ATTaz_0_5G64940 and AtCg00070 and AtCg00080 and AtCg00220 and AtCg00300 and AtCg00550 and AtCg00560 and AtCg00570 and AtCg00580 and AtCg00690 and AtCg00700) or (ATTaz_0_CG10050 and ATTaz_0_CG10310 and ATTaz_0_CG10360 and ATTaz_0_CG10560 and ATTaz_0_CG11080 and ATTaz_0_1G42060 and ATTaz_0_1G59500 and ATTaz_0_1G70150 and ATTaz_0_2G13910 and ATTaz_0_2G29660 and ATTaz_0_2G29860 and ATTaz_0_3G30370 and ATTaz_0_4G14310 and ATTaz_0_5G64940 and AtCg00070 and AtCg00080 and AtCg00220 and AtCg00300 and AtCg00550 and AtCg00560 and AtCg00570 and AtCg00580 and AtCg00690 and AtCg00700) or (ATTaz_0_CG10050 and ATTaz_0_CG10250 and ATTaz_0_CG10360 and ATTaz_0_CG10710 and ATTaz_0_CG10990 and ATTaz_0_1G42060 and ATTaz_0_1G59500 and ATTaz_0_1G70150 and ATTaz_0_2G13910 and ATTaz_0_2G29660 and ATTaz_0_2G29860 and ATTaz_0_3G30370 and ATTaz_0_4G14310 and ATTaz_0_5G64940 and AtCg00070 and AtCg00080 and AtCg00220 and AtCg00300 and AtCg00550 and AtCg00560 and AtCg00570 and AtCg00580 and AtCg00690 and AtCg00700) or (ATTaz_0_CG10050 and ATTaz_0_CG10250 and ATTaz_0_CG10360 and ATTaz_0_CG10700 and ATTaz_0_CG11000 and ATTaz_0_1G42060 and ATTaz_0_1G59500 and ATTaz_0_1G70150 and ATTaz_0_2G13910 and ATTaz_0_2G29660 and ATTaz_0_2G29860 and ATTaz_0_3G30370 and ATTaz_0_4G14310 and ATTaz_0_5G64940 and AtCg00070 and AtCg00080 and AtCg00220 and AtCg00300 and AtCg00550 and AtCg00560 and AtCg00570 and AtCg00580 and AtCg00690 and AtCg00700) or (ATTaz_0_CG10110 and ATTaz_0_CG10310 and ATTaz_0_CG10360 and ATTaz_0_CG10710 and ATTaz_0_CG10850 and ATTaz_0_1G42060 and ATTaz_0_1G59500 and ATTaz_0_1G70150 and ATTaz_0_2G13910 and ATTaz_0_2G29660 and ATTaz_0_2G29860 and ATTaz_0_3G30370 and ATTaz_0_4G14310 and ATTaz_0_5G64940 and AtCg00070 and AtCg00080 and AtCg00220 and AtCg00300 and AtCg00550 and AtCg00560 and AtCg00570 and AtCg00580 and AtCg00690 and AtCg00700) or (ATTaz_0_CG10110 and ATTaz_0_CG10310 and ATTaz_0_CG10360 and ATTaz_0_CG10700 and ATTaz_0_CG10860 and ATTaz_0_1G42060 and ATTaz_0_1G59500 and ATTaz_0_1G70150 and ATTaz_0_2G13910 and ATTaz_0_2G29660 and ATTaz_0_2G29860 and ATTaz_0_3G30370 and ATTaz_0_4G14310 and ATTaz_0_5G64940 and AtCg00070 and AtCg00080 and AtCg00220 and AtCg00300 and AtCg00550 and AtCg00560 and AtCg00570 and AtCg00580 and AtCg00690 and AtCg00700) or (ATTaz_0_CG10110 and ATTaz_0_CG10310 and ATTaz_0_CG10360 and ATTaz_0_CG10570 and ATTaz_0_CG10990 and ATTaz_0_1G42060 and ATTaz_0_1G59500 and ATTaz_0_1G70150 and ATTaz_0_2G13910 and ATTaz_0_2G29660 and ATTaz_0_2G29860 and ATTaz_0_3G30370 and ATTaz_0_4G14310 and ATTaz_0_5G64940 and AtCg00070 and AtCg00080 and AtCg00220 and AtCg00300 and AtCg00550 and AtCg00560 and AtCg00570 and AtCg00580 and AtCg00690 and AtCg00700) or (ATTaz_0_CG10110 and ATTaz_0_CG10310 and ATTaz_0_CG10360 and ATTaz_0_CG10560 and ATTaz_0_CG11000 and ATTaz_0_1G42060 and ATTaz_0_1G59500 and ATTaz_0_1G70150 and ATTaz_0_2G13910 and ATTaz_0_2G29660 and ATTaz_0_2G29860 and ATTaz_0_3G30370 and ATTaz_0_4G14310 and ATTaz_0_5G64940 and AtCg00070 and AtCg00080 and AtCg00220 and AtCg00300 and AtCg00550 and AtCg00560 and AtCg00570 and AtCg00580 and AtCg00690 and AtCg00700) or (ATTaz_0_CG10050 and ATTaz_0_CG10250 and ATTaz_0_CG10360 and ATTaz_0_CG10560 and ATTaz_0_CG11080 and ATTaz_0_1G42060 and ATTaz_0_1G59500 and ATTaz_0_1G70150 and ATTaz_0_2G13910 and ATTaz_0_2G29660 and ATTaz_0_2G29860 and ATTaz_0_3G30370 and ATTaz_0_4G14310 and ATTaz_0_5G64940 and AtCg00070 and AtCg00080 and AtCg00220 and AtCg00300 and AtCg00550 and AtCg00560 and AtCg00570 and AtCg00580 and AtCg00690 and AtCg00700) or (ATTaz_0_CG10190 and ATTaz_0_CG10310 and ATTaz_0_CG10360 and ATTaz_0_CG10570 and ATTaz_0_CG10850 and ATTaz_0_1G42060 and ATTaz_0_1G59500 and ATTaz_0_1G70150 and ATTaz_0_2G13910 and ATTaz_0_2G29660 and ATTaz_0_2G29860 and ATTaz_0_3G30370 and ATTaz_0_4G14310 and ATTaz_0_5G64940 and AtCg00070 and AtCg00080 and AtCg00220 and AtCg00300 and AtCg00550 and AtCg00560 and AtCg00570 and AtCg00580 and AtCg00690 and AtCg00700) or (ATTaz_0_CG10190 and ATTaz_0_CG10310 and ATTaz_0_CG10360 and ATTaz_0_CG10560 and ATTaz_0_CG10860 and ATTaz_0_1G42060 and ATTaz_0_1G59500 and ATTaz_0_1G70150 and ATTaz_0_2G13910 and ATTaz_0_2G29660 and ATTaz_0_2G29860 and ATTaz_0_3G30370 and ATTaz_0_4G14310 and ATTaz_0_5G64940 and AtCg00070 and AtCg00080 and AtCg00220 and AtCg00300 and AtCg00550 and AtCg00560 and AtCg00570 and AtCg00580 and AtCg00690 and AtCg00700) or (ATTaz_0_CG10110 and ATTaz_0_CG10250 and ATTaz_0_CG10360 and ATTaz_0_CG10710 and ATTaz_0_CG10850 and ATTaz_0_1G42060 and ATTaz_0_1G59500 and ATTaz_0_1G70150 and ATTaz_0_2G13910 and ATTaz_0_2G29660 and ATTaz_0_2G29860 and ATTaz_0_3G30370 and ATTaz_0_4G14310 and ATTaz_0_5G64940 and AtCg00070 and AtCg00080 and AtCg00220 and AtCg00300 and AtCg00550 and AtCg00560 and AtCg00570 and AtCg00580 and AtCg00690 and AtCg00700) or (ATTaz_0_CG10110 and ATTaz_0_CG10250 and ATTaz_0_CG10360 and ATTaz_0_CG10700 and ATTaz_0_CG10860 and ATTaz_0_1G42060 and ATTaz_0_1G59500 and ATTaz_0_1G70150 and ATTaz_0_2G13910 and ATTaz_0_2G29660 and ATTaz_0_2G29860 and ATTaz_0_3G30370 and ATTaz_0_4G14310 and ATTaz_0_5G64940 and AtCg00070 and AtCg00080 and AtCg00220 and AtCg00300 and AtCg00550 and AtCg00560 and AtCg00570 and AtCg00580 and AtCg00690 and AtCg00700) or (ATTaz_0_CG10110 and ATTaz_0_CG10250 and ATTaz_0_CG10360 and ATTaz_0_CG10570 and ATTaz_0_CG10990 and ATTaz_0_1G42060 and ATTaz_0_1G59500 and ATTaz_0_1G70150 and ATTaz_0_2G13910 and ATTaz_0_2G29660 and ATTaz_0_2G29860 and ATTaz_0_3G30370 and ATTaz_0_4G14310 and ATTaz_0_5G64940 and AtCg00070 and AtCg00080 and AtCg00220 and AtCg00300 and AtCg00550 and AtCg00560 and AtCg00570 and AtCg00580 and AtCg00690 and AtCg00700) or (ATTaz_0_CG10110 and ATTaz_0_CG10250 and ATTaz_0_CG10360 and ATTaz_0_CG10560 and ATTaz_0_CG11000 and ATTaz_0_1G42060 and ATTaz_0_1G59500 and ATTaz_0_1G70150 and ATTaz_0_2G13910 and ATTaz_0_2G29660 and ATTaz_0_2G29860 and ATTaz_0_3G30370 and ATTaz_0_4G14310 and ATTaz_0_5G64940 and AtCg00070 and AtCg00080 and AtCg00220 and AtCg00300 and AtCg00550 and AtCg00560 and AtCg00570 and AtCg00580 and AtCg00690 and AtCg00700) or (ATTaz_0_CG10050 and ATTaz_0_CG10310 and ATTaz_0_CG10360 and ATTaz_0_CG10710 and ATTaz_0_CG10850 and ATTaz_0_1G42060 and ATTaz_0_1G59500 and ATTaz_0_1G70150 and ATTaz_0_2G13910 and ATTaz_0_2G29660 and ATTaz_0_2G29860 and ATTaz_0_3G30370 and ATTaz_0_4G14310 and ATTaz_0_5G64940 and AtCg00070 and AtCg00080 and AtCg00220 and AtCg00300 and AtCg00550 and AtCg00560 and AtCg00570 and AtCg00580 and AtCg00690 and AtCg00700) or (ATTaz_0_CG10050 and ATTaz_0_CG10310 and ATTaz_0_CG10360 and ATTaz_0_CG10700 and ATTaz_0_CG10860 and ATTaz_0_1G42060 and ATTaz_0_1G59500 and ATTaz_0_1G70150 and ATTaz_0_2G13910 and ATTaz_0_2G29660 and ATTaz_0_2G29860 and ATTaz_0_3G30370 and ATTaz_0_4G14310 and ATTaz_0_5G64940 and AtCg00070 and AtCg00080 and AtCg00220 and AtCg00300 and AtCg00550 and AtCg00560 and AtCg00570 and AtCg00580 and AtCg00690 and AtCg00700) or (ATTaz_0_CG10050 and ATTaz_0_CG10310 and ATTaz_0_CG10360 and ATTaz_0_CG10570 and ATTaz_0_CG10990 and ATTaz_0_1G42060 and ATTaz_0_1G59500 and ATTaz_0_1G70150 and ATTaz_0_2G13910 and ATTaz_0_2G29660 and ATTaz_0_2G29860 and ATTaz_0_3G30370 and ATTaz_0_4G14310 and ATTaz_0_5G64940 and AtCg00070 and AtCg00080 and AtCg00220 and AtCg00300 and AtCg00550 and AtCg00560 and AtCg00570 and AtCg00580 and AtCg00690 and AtCg00700) or (ATTaz_0_CG10050 and ATTaz_0_CG10310 and ATTaz_0_CG10360 and ATTaz_0_CG10560 and ATTaz_0_CG11000 and ATTaz_0_1G42060 and ATTaz_0_1G59500 and ATTaz_0_1G70150 and ATTaz_0_2G13910 and ATTaz_0_2G29660 and ATTaz_0_2G29860 and ATTaz_0_3G30370 and ATTaz_0_4G14310 and ATTaz_0_5G64940 and AtCg00070 and AtCg00080 and AtCg00220 and AtCg00300 and AtCg00550 and AtCg00560 and AtCg00570 and AtCg00580 and AtCg00690 and AtCg00700) or (ATTaz_0_CG10190 and ATTaz_0_CG10310 and ATTaz_0_CG10360 and ATTaz_0_CG10700 and ATTaz_0_CG10710 and ATTaz_0_1G42060 and ATTaz_0_1G59500 and ATTaz_0_1G70150 and ATTaz_0_2G13910 and ATTaz_0_2G29660 and ATTaz_0_2G29860 and ATTaz_0_3G30370 and ATTaz_0_4G14310 and ATTaz_0_5G64940 and AtCg00070 and AtCg00080 and AtCg00220 and AtCg00300 and AtCg00550 and AtCg00560 and AtCg00570 and AtCg00580 and AtCg00690 and AtCg00700) or (ATTaz_0_CG10190 and ATTaz_0_CG10250 and ATTaz_0_CG10360 and ATTaz_0_CG10570 and ATTaz_0_CG10850 and ATTaz_0_1G42060 and ATTaz_0_1G59500 and ATTaz_0_1G70150 and ATTaz_0_2G13910 and ATTaz_0_2G29660 and ATTaz_0_2G29860 and ATTaz_0_3G30370 and ATTaz_0_4G14310 and ATTaz_0_5G64940 and AtCg00070 and AtCg00080 and AtCg00220 and AtCg00300 and AtCg00550 and AtCg00560 and AtCg00570 and AtCg00580 and AtCg00690 and AtCg00700) or (ATTaz_0_CG10190 and ATTaz_0_CG10250 and ATTaz_0_CG10360 and ATTaz_0_CG10560 and ATTaz_0_CG10860 and ATTaz_0_1G42060 and ATTaz_0_1G59500 and ATTaz_0_1G70150 and ATTaz_0_2G13910 and ATTaz_0_2G29660 and ATTaz_0_2G29860 and ATTaz_0_3G30370 and ATTaz_0_4G14310 and ATTaz_0_5G64940 and AtCg00070 and AtCg00080 and AtCg00220 and AtCg00300 and AtCg00550 and AtCg00560 and AtCg00570 and AtCg00580 and AtCg00690 and AtCg00700) or (ATTaz_0_CG10050 and ATTaz_0_CG10250 and ATTaz_0_CG10360 and ATTaz_0_CG10710 and ATTaz_0_CG10850 and ATTaz_0_1G42060 and ATTaz_0_1G59500

Subsystem: Lightreactions